Arf-GAP with coiled-coil, ANK repeat and PH domain-containing protein 2 (gene ACAP2, UniProt Q15057, HMDBP10976, locus 3q29); also called Centaurin-beta-2, Cnt-b2 (part 4 of 11)

Organism: Homo sapiens

Associated metabolites
PA(20:3(5Z,11Z,14Z)-O(8,9)/12:0); PA(20:3(5Z,11Z,14Z)-O(8,9)/13:0); PA(20:3(5Z,11Z,14Z)-O(8,9)/14:0); PA(20:3(5Z,11Z,14Z)-O(8,9)/14:1(9Z)); PA(20:3(5Z,11Z,14Z)-O(8,9)/15:0); PA(20:3(5Z,11Z,14Z)-O(8,9)/16:0); PA(20:3(5Z,11Z,14Z)-O(8,9)/16:1(9Z)); PA(20:3(5Z,11Z,14Z)-O(8,9)/17:0); PA(20:3(5Z,11Z,14Z)-O(8,9)/18:0); PA(20:3(5Z,11Z,14Z)-O(8,9)/18:1(11Z)); PA(20:3(5Z,11Z,14Z)-O(8,9)/18:1(9Z)); PA(20:3(5Z,11Z,14Z)-O(8,9)/18:2(9Z,11Z)); PA(20:3(5Z,11Z,14Z)-O(8,9)/18:2(9Z,12Z)); PA(20:3(5Z,11Z,14Z)-O(8,9)/18:3(6Z,9Z,12Z)); PA(20:3(5Z,11Z,14Z)-O(8,9)/18:3(9Z,12Z,15Z)); PA(20:3(5Z,11Z,14Z)-O(8,9)/18:4(6Z,9Z,12Z,15Z)); PA(20:3(5Z,11Z,14Z)-O(8,9)/19:0); PA(20:3(5Z,11Z,14Z)-O(8,9)/19:2(10Z,13Z)); PA(20:3(5Z,11Z,14Z)-O(8,9)/20:0); PA(20:3(5Z,11Z,14Z)-O(8,9)/20:1(11Z)); PA(20:3(5Z,11Z,14Z)-O(8,9)/20:2(11Z,14Z)); PA(20:3(5Z,11Z,14Z)-O(8,9)/20:3(5Z,8Z,11Z)); PA(20:3(5Z,11Z,14Z)-O(8,9)/20:3(8Z,11Z,14Z)); PA(20:3(5Z,11Z,14Z)-O(8,9)/20:4(5Z,8Z,11Z,14Z)); PA(20:3(5Z,11Z,14Z)-O(8,9)/20:4(8Z,11Z,14Z,17Z)); PA(20:3(5Z,11Z,14Z)-O(8,9)/20:5(5Z,8Z,11Z,14Z,17Z)); PA(20:3(5Z,11Z,14Z)-O(8,9)/21:0); PA(20:3(5Z,11Z,14Z)-O(8,9)/22:0); PA(20:3(5Z,11Z,14Z)-O(8,9)/22:1(13Z)); PA(20:3(5Z,11Z,14Z)-O(8,9)/22:2(13Z,16Z)); PA(20:3(5Z,11Z,14Z)-O(8,9)/22:4(7Z,10Z,13Z,16Z)); PA(20:3(5Z,11Z,14Z)-O(8,9)/22:5(4Z,7Z,10Z,13Z,16Z)); PA(20:3(5Z,11Z,14Z)-O(8,9)/22:5(7Z,10Z,13Z,16Z,19Z)); PA(20:3(5Z,11Z,14Z)-O(8,9)/22:6(4Z,7Z,10Z,13Z,16Z,19Z)); PA(20:3(5Z,11Z,14Z)-O(8,9)/24:0); PA(20:3(5Z,11Z,14Z)-O(8,9)/24:1(15Z)); PA(20:3(5Z,11Z,14Z)-O(8,9)/2:0); PA(20:3(5Z,11Z,14Z)-O(8,9)/8:0); PA(20:3(5Z,11Z,14Z)-O(8,9)/a-13:0); PA(20:3(5Z,11Z,14Z)-O(8,9)/a-15:0); PA(20:3(5Z,11Z,14Z)-O(8,9)/a-17:0); PA(20:3(5Z,11Z,14Z)-O(8,9)/a-21:0); PA(20:3(5Z,11Z,14Z)-O(8,9)/a-25:0); PA(20:3(5Z,11Z,14Z)-O(8,9)/i-12:0); PA(20:3(5Z,11Z,14Z)-O(8,9)/i-13:0); PA(20:3(5Z,11Z,14Z)-O(8,9)/i-14:0); PA(20:3(5Z,11Z,14Z)-O(8,9)/i-15:0); PA(20:3(5Z,11Z,14Z)-O(8,9)/i-16:0); PA(20:3(5Z,11Z,14Z)-O(8,9)/i-17:0); PA(20:3(5Z,11Z,14Z)-O(8,9)/i-18:0); PA(20:3(5Z,11Z,14Z)-O(8,9)/i-19:0); PA(20:3(5Z,11Z,14Z)-O(8,9)/i-20:0); PA(20:3(5Z,11Z,14Z)-O(8,9)/i-21:0); PA(20:3(5Z,11Z,14Z)-O(8,9)/i-22:0); PA(20:3(5Z,11Z,14Z)-O(8,9)/i-24:0); PA(20:3(5Z,11Z,14Z)-O(8,9)/P-16:0); PA(20:3(5Z,8Z,11Z)-O(14R,15S)/10:0); PA(20:3(5Z,8Z,11Z)-O(14R,15S)/12:0); PA(20:3(5Z,8Z,11Z)-O(14R,15S)/13:0); PA(20:3(5Z,8Z,11Z)-O(14R,15S)/14:0); PA(20:3(5Z,8Z,11Z)-O(14R,15S)/14:1(9Z)); PA(20:3(5Z,8Z,11Z)-O(14R,15S)/15:0); PA(20:3(5Z,8Z,11Z)-O(14R,15S)/16:0); PA(20:3(5Z,8Z,11Z)-O(14R,15S)/16:1(9Z)); PA(20:3(5Z,8Z,11Z)-O(14R,15S)/17:0); PA(20:3(5Z,8Z,11Z)-O(14R,15S)/18:0); PA(20:3(5Z,8Z,11Z)-O(14R,15S)/18:1(11Z)); PA(20:3(5Z,8Z,11Z)-O(14R,15S)/18:1(9Z)); PA(20:3(5Z,8Z,11Z)-O(14R,15S)/18:2(9Z,11Z)); PA(20:3(5Z,8Z,11Z)-O(14R,15S)/18:2(9Z,12Z)); PA(20:3(5Z,8Z,11Z)-O(14R,15S)/18:3(6Z,9Z,12Z)); PA(20:3(5Z,8Z,11Z)-O(14R,15S)/18:3(9Z,12Z,15Z)); PA(20:3(5Z,8Z,11Z)-O(14R,15S)/18:4(6Z,9Z,12Z,15Z)); PA(20:3(5Z,8Z,11Z)-O(14R,15S)/19:0); PA(20:3(5Z,8Z,11Z)-O(14R,15S)/19:2(10Z,13Z)); PA(20:3(5Z,8Z,11Z)-O(14R,15S)/20:0); PA(20:3(5Z,8Z,11Z)-O(14R,15S)/20:1(11Z)); PA(20:3(5Z,8Z,11Z)-O(14R,15S)/20:2(11Z,14Z)); PA(20:3(5Z,8Z,11Z)-O(14R,15S)/20:3(5Z,8Z,11Z)); PA(20:3(5Z,8Z,11Z)-O(14R,15S)/20:3(8Z,11Z,14Z)); PA(20:3(5Z,8Z,11Z)-O(14R,15S)/20:4(5Z,8Z,11Z,14Z)); PA(20:3(5Z,8Z,11Z)-O(14R,15S)/20:4(8Z,11Z,14Z,17Z)); PA(20:3(5Z,8Z,11Z)-O(14R,15S)/20:5(5Z,8Z,11Z,14Z,17Z)); PA(20:3(5Z,8Z,11Z)-O(14R,15S)/21:0); PA(20:3(5Z,8Z,11Z)-O(14R,15S)/22:0); PA(20:3(5Z,8Z,11Z)-O(14R,15S)/22:1(13Z)); PA(20:3(5Z,8Z,11Z)-O(14R,15S)/22:2(13Z,16Z)); PA(20:3(5Z,8Z,11Z)-O(14R,15S)/22:4(7Z,10Z,13Z,16Z)); PA(20:3(5Z,8Z,11Z)-O(14R,15S)/22:5(4Z,7Z,10Z,13Z,16Z)); PA(20:3(5Z,8Z,11Z)-O(14R,15S)/22:5(7Z,10Z,13Z,16Z,19Z)); PA(20:3(5Z,8Z,11Z)-O(14R,15S)/22:6(4Z,7Z,10Z,13Z,16Z,19Z)); PA(20:3(5Z,8Z,11Z)-O(14R,15S)/24:0); PA(20:3(5Z,8Z,11Z)-O(14R,15S)/24:1(15Z)); PA(20:3(5Z,8Z,11Z)-O(14R,15S)/2:0); PA(20:3(5Z,8Z,11Z)-O(14R,15S)/8:0); PA(20:3(5Z,8Z,11Z)-O(14R,15S)/a-13:0); PA(20:3(5Z,8Z,11Z)-O(14R,15S)/a-15:0); PA(20:3(5Z,8Z,11Z)-O(14R,15S)/a-17:0); PA(20:3(5Z,8Z,11Z)-O(14R,15S)/a-21:0); PA(20:3(5Z,8Z,11Z)-O(14R,15S)/a-25:0); PA(20:3(5Z,8Z,11Z)-O(14R,15S)/i-12:0); PA(20:3(5Z,8Z,11Z)-O(14R,15S)/i-13:0); PA(20:3(5Z,8Z,11Z)-O(14R,15S)/i-14:0); PA(20:3(5Z,8Z,11Z)-O(14R,15S)/i-15:0); PA(20:3(5Z,8Z,11Z)-O(14R,15S)/i-16:0); PA(20:3(5Z,8Z,11Z)-O(14R,15S)/i-17:0); PA(20:3(5Z,8Z,11Z)-O(14R,15S)/i-18:0); PA(20:3(5Z,8Z,11Z)-O(14R,15S)/i-19:0); PA(20:3(5Z,8Z,11Z)-O(14R,15S)/i-20:0); PA(20:3(5Z,8Z,11Z)-O(14R,15S)/i-21:0); PA(20:3(5Z,8Z,11Z)-O(14R,15S)/i-22:0); PA(20:3(5Z,8Z,11Z)-O(14R,15S)/i-24:0); PA(20:3(5Z,8Z,11Z)-O(14R,15S)/P-16:0); PA(20:3(5Z,8Z,11Z)/14:0); PA(20:3(5Z,8Z,11Z)/14:1(9Z)); PA(20:3(5Z,8Z,11Z)/15:0); PA(20:3(5Z,8Z,11Z)/16:0); PA(20:3(5Z,8Z,11Z)/16:1(9Z)); PA(20:3(5Z,8Z,11Z)/18:0); PA(20:3(5Z,8Z,11Z)/18:1(11Z)); PA(20:3(5Z,8Z,11Z)/18:1(12Z)-2OH(9,10)); PA(20:3(5Z,8Z,11Z)/18:1(12Z)-O(9S,10R)); PA(20:3(5Z,8Z,11Z)/18:1(9Z)); PA(20:3(5Z,8Z,11Z)/18:1(9Z)-O(12,13)); PA(20:3(5Z,8Z,11Z)/18:2(10E,12Z)+=O(9)); PA(20:3(5Z,8Z,11Z)/18:2(9Z,11E)+=O(13)); PA(20:3(5Z,8Z,11Z)/18:2(9Z,12Z)); PA(20:3(5Z,8Z,11Z)/18:3(10,12,15)-OH(9)); PA(20:3(5Z,8Z,11Z)/18:3(6Z,9Z,12Z)); PA(20:3(5Z,8Z,11Z)/18:3(9,11,15)-OH(13)); PA(20:3(5Z,8Z,11Z)/18:3(9Z,12Z,15Z)); PA(20:3(5Z,8Z,11Z)/18:4(6Z,9Z,12Z,15Z)); PA(20:3(5Z,8Z,11Z)/20:0); PA(20:3(5Z,8Z,11Z)/20:1(11Z)); PA(20:3(5Z,8Z,11Z)/20:2(11Z,14Z)); PA(20:3(5Z,8Z,11Z)/20:3(5Z,11Z,14Z)-O(8,9)); PA(20:3(5Z,8Z,11Z)/20:3(5Z,8Z,11Z)); PA(20:3(5Z,8Z,11Z)/20:3(5Z,8Z,11Z)-O(14R,15S)); PA(20:3(5Z,8Z,11Z)/20:3(5Z,8Z,14Z)-O(11S,12R)); PA(20:3(5Z,8Z,11Z)/20:3(6,8,11)-OH(5)); PA(20:3(5Z,8Z,11Z)/20:3(8Z,11Z,14Z)); PA(20:3(5Z,8Z,11Z)/20:3(8Z,11Z,14Z)-2OH(5,6)); PA(20:3(5Z,8Z,11Z)/20:3(8Z,11Z,14Z)-O(5,6)); PA(20:3(5Z,8Z,11Z)/20:4(5E,8Z,12Z,14Z)-OH(11R)); PA(20:3(5Z,8Z,11Z)/20:4(5Z,7E,11Z,14Z)-OH(9)); PA(20:3(5Z,8Z,11Z)/20:4(5Z,8Z,10E,14Z)-OH(12S)); PA(20:3(5Z,8Z,11Z)/20:4(5Z,8Z,11Z,13E)+=O(15)); PA(20:3(5Z,8Z,11Z)/20:4(5Z,8Z,11Z,13E)-OH(15S)); PA(20:3(5Z,8Z,11Z)/20:4(5Z,8Z,11Z,14Z)); PA(20:3(5Z,8Z,11Z)/20:4(5Z,8Z,11Z,14Z)-OH(16R)); PA(20:3(5Z,8Z,11Z)/20:4(5Z,8Z,11Z,14Z)-OH(17)); PA(20:3(5Z,8Z,11Z)/20:4(5Z,8Z,11Z,14Z)-OH(18R)); PA(20:3(5Z,8Z,11Z)/20:4(5Z,8Z,11Z,14Z)-OH(19S)); PA(20:3(5Z,8Z,11Z)/20:4(5Z,8Z,11Z,14Z)-OH(20)); PA(20:3(5Z,8Z,11Z)/20:4(6E,8Z,11Z,13E)-2OH(5S,15S)); PA(20:3(5Z,8Z,11Z)/20:4(6E,8Z,11Z,14Z)+=O(5)); PA(20:3(5Z,8Z,11Z)/20:4(6E,8Z,11Z,14Z)-OH(5S)); PA(20:3(5Z,8Z,11Z)/20:4(6Z,8E,10E,14Z)-2OH(5S,12R)); PA(20:3(5Z,8Z,11Z)/20:4(7E,9E,11Z,13E)-3OH(5S,6R,15S)); PA(20:3(5Z,8Z,11Z)/20:4(8Z,11Z,14Z,17Z)); PA(20:3(5Z,8Z,11Z)/20:4(8Z,11Z,14Z,17Z)-2OH(5S,6R)); PA(20:3(5Z,8Z,11Z)/20:5(5Z,8Z,10E,14Z,17Z)-OH(12)); PA(20:3(5Z,8Z,11Z)/20:5(5Z,8Z,11Z,14Z,16E)-OH(18)); PA(20:3(5Z,8Z,11Z)/20:5(5Z,8Z,11Z,14Z,16E)-OH(18R)); PA(20:3(5Z,8Z,11Z)/20:5(5Z,8Z,11Z,14Z,17Z)); PA(20:3(5Z,8Z,11Z)/20:5(6E,8Z,11Z,14Z,17Z)-OH(5)); PA(20:3(5Z,8Z,11Z)/20:5(7Z,9Z,11E,13E,17Z)-3OH(5,6,15)); PA(20:3(5Z,8Z,11Z)/22:0); PA(20:3(5Z,8Z,11Z)/22:1(13Z)); PA(20:3(5Z,8Z,11Z)/22:2(13Z,16Z)); PA(20:3(5Z,8Z,11Z)/22:4(7Z,10Z,13Z,16Z)); PA(20:3(5Z,8Z,11Z)/22:5(4Z,7Z,10Z,13Z,16Z)); PA(20:3(5Z,8Z,11Z)/22:5(4Z,7Z,10Z,13Z,19Z)-O(16,17)); PA(20:3(5Z,8Z,11Z)/22:5(7Z,10Z,13Z,16Z,19Z)); PA(20:3(5Z,8Z,11Z)/22:6(4Z,7Z,10Z,12E,16Z,19Z)-OH(14)); PA(20:3(5Z,8Z,11Z)/22:6(4Z,7Z,10Z,13E,15E,19Z)-OH(17)); PA(20:3(5Z,8Z,11Z)/22:6(4Z,7Z,10Z,13Z,16Z,19Z)); PA(20:3(5Z,8Z,11Z)/22:6(4Z,7Z,11E,13Z,15E,19Z)-2OH(10S,17)); PA(20:3(5Z,8Z,11Z)/22:6(4Z,8Z,10Z,13Z,16Z,19Z)-OH(7)); PA(20:3(5Z,8Z,11Z)/22:6(5Z,7Z,10Z,13Z,16Z,19Z)-OH(4)); PA(20:3(5Z,8Z,11Z)/22:6(5Z,8E,10Z,13Z,15E,19Z)-2OH(7S, 17S)); PA(20:3(5Z,8Z,11Z)/24:0); PA(20:3(5Z,8Z,11Z)/24:1(15Z)); PA(20:3(5Z,8Z,11Z)/5-iso PGF2VI); PA(20:3(5Z,8Z,11Z)/6 keto-PGF1alpha); PA(20:3(5Z,8Z,11Z)/LTE4); PA(20:3(5Z,8Z,11Z)/PGD1); PA(20:3(5Z,8Z,11Z)/PGD2); PA(20:3(5Z,8Z,11Z)/PGE1); PA(20:3(5Z,8Z,11Z)/PGE2); PA(20:3(5Z,8Z,11Z)/PGF1alpha); PA(20:3(5Z,8Z,11Z)/PGF2alpha); PA(20:3(5Z,8Z,11Z)/PGJ2); PA(20:3(5Z,8Z,11Z)/TXB2); PA(20:3(5Z,8Z,14Z)-O(11S,12R)/10:0); PA(20:3(5Z,8Z,14Z)-O(11S,12R)/12:0); PA(20:3(5Z,8Z,14Z)-O(11S,12R)/13:0); PA(20:3(5Z,8Z,14Z)-O(11S,12R)/14:0); PA(20:3(5Z,8Z,14Z)-O(11S,12R)/14:1(9Z)); PA(20:3(5Z,8Z,14Z)-O(11S,12R)/15:0); PA(20:3(5Z,8Z,14Z)-O(11S,12R)/16:0); PA(20:3(5Z,8Z,14Z)-O(11S,12R)/16:1(9Z)); PA(20:3(5Z,8Z,14Z)-O(11S,12R)/17:0); PA(20:3(5Z,8Z,14Z)-O(11S,12R)/18:0); PA(20:3(5Z,8Z,14Z)-O(11S,12R)/18:1(11Z)); PA(20:3(5Z,8Z,14Z)-O(11S,12R)/18:1(9Z)); PA(20:3(5Z,8Z,14Z)-O(11S,12R)/18:2(9Z,11Z)); PA(20:3(5Z,8Z,14Z)-O(11S,12R)/18:2(9Z,12Z)); PA(20:3(5Z,8Z,14Z)-O(11S,12R)/18:3(6Z,9Z,12Z)); PA(20:3(5Z,8Z,14Z)-O(11S,12R)/18:3(9Z,12Z,15Z)); PA(20:3(5Z,8Z,14Z)-O(11S,12R)/18:4(6Z,9Z,12Z,15Z)); PA(20:3(5Z,8Z,14Z)-O(11S,12R)/19:0); PA(20:3(5Z,8Z,14Z)-O(11S,12R)/19:2(10Z,13Z)); PA(20:3(5Z,8Z,14Z)-O(11S,12R)/20:0); PA(20:3(5Z,8Z,14Z)-O(11S,12R)/20:1(11Z)); PA(20:3(5Z,8Z,14Z)-O(11S,12R)/20:2(11Z,14Z)); PA(20:3(5Z,8Z,14Z)-O(11S,12R)/20:3(5Z,8Z,11Z)); PA(20:3(5Z,8Z,14Z)-O(11S,12R)/20:3(8Z,11Z,14Z)); PA(20:3(5Z,8Z,14Z)-O(11S,12R)/20:4(5Z,8Z,11Z,14Z)); PA(20:3(5Z,8Z,14Z)-O(11S,12R)/20:4(8Z,11Z,14Z,17Z)); PA(20:3(5Z,8Z,14Z)-O(11S,12R)/20:5(5Z,8Z,11Z,14Z,17Z)); PA(20:3(5Z,8Z,14Z)-O(11S,12R)/21:0); PA(20:3(5Z,8Z,14Z)-O(11S,12R)/22:0); PA(20:3(5Z,8Z,14Z)-O(11S,12R)/22:1(13Z)); PA(20:3(5Z,8Z,14Z)-O(11S,12R)/22:2(13Z,16Z)); PA(20:3(5Z,8Z,14Z)-O(11S,12R)/22:4(7Z,10Z,13Z,16Z)); PA(20:3(5Z,8Z,14Z)-O(11S,12R)/22:5(4Z,7Z,10Z,13Z,16Z)); PA(20:3(5Z,8Z,14Z)-O(11S,12R)/22:5(7Z,10Z,13Z,16Z,19Z)); PA(20:3(5Z,8Z,14Z)-O(11S,12R)/22:6(4Z,7Z,10Z,13Z,16Z,19Z)); PA(20:3(5Z,8Z,14Z)-O(11S,12R)/24:0); PA(20:3(5Z,8Z,14Z)-O(11S,12R)/24:1(15Z)); PA(20:3(5Z,8Z,14Z)-O(11S,12R)/2:0); PA(20:3(5Z,8Z,14Z)-O(11S,12R)/8:0); PA(20:3(5Z,8Z,14Z)-O(11S,12R)/a-13:0); PA(20:3(5Z,8Z,14Z)-O(11S,12R)/a-15:0); PA(20:3(5Z,8Z,14Z)-O(11S,12R)/a-17:0); PA(20:3(5Z,8Z,14Z)-O(11S,12R)/a-21:0); PA(20:3(5Z,8Z,14Z)-O(11S,12R)/a-25:0); PA(20:3(5Z,8Z,14Z)-O(11S,12R)/i-12:0); PA(20:3(5Z,8Z,14Z)-O(11S,12R)/i-13:0); PA(20:3(5Z,8Z,14Z)-O(11S,12R)/i-14:0); PA(20:3(5Z,8Z,14Z)-O(11S,12R)/i-15:0); PA(20:3(5Z,8Z,14Z)-O(11S,12R)/i-16:0); PA(20:3(5Z,8Z,14Z)-O(11S,12R)/i-17:0); PA(20:3(5Z,8Z,14Z)-O(11S,12R)/i-18:0); PA(20:3(5Z,8Z,14Z)-O(11S,12R)/i-19:0); PA(20:3(5Z,8Z,14Z)-O(11S,12R)/i-20:0); PA(20:3(5Z,8Z,14Z)-O(11S,12R)/i-21:0); PA(20:3(5Z,8Z,14Z)-O(11S,12R)/i-22:0); PA(20:3(5Z,8Z,14Z)-O(11S,12R)/i-24:0); PA(20:3(5Z,8Z,14Z)-O(11S,12R)/P-16:0); PA(20:3(6,8,11)-OH(5)/10:0); PA(20:3(6,8,11)-OH(5)/12:0); PA(20:3(6,8,11)-OH(5)/13:0); PA(20:3(6,8,11)-OH(5)/14:0); PA(20:3(6,8,11)-OH(5)/14:1(9Z)); PA(20:3(6,8,11)-OH(5)/15:0); PA(20:3(6,8,11)-OH(5)/16:0); PA(20:3(6,8,11)-OH(5)/16:1(9Z)); PA(20:3(6,8,11)-OH(5)/17:0); PA(20:3(6,8,11)-OH(5)/18:0); PA(20:3(6,8,11)-OH(5)/18:1(11Z)); PA(20:3(6,8,11)-OH(5)/18:1(9Z)); PA(20:3(6,8,11)-OH(5)/18:2(9Z,11Z)); PA(20:3(6,8,11)-OH(5)/18:2(9Z,12Z)); PA(20:3(6,8,11)-OH(5)/18:3(6Z,9Z,12Z)); PA(20:3(6,8,11)-OH(5)/18:3(9Z,12Z,15Z)); PA(20:3(6,8,11)-OH(5)/18:4(6Z,9Z,12Z,15Z)); PA(20:3(6,8,11)-OH(5)/19:0); PA(20:3(6,8,11)-OH(5)/19:2(10Z,13Z)); PA(20:3(6,8,11)-OH(5)/20:0); PA(20:3(6,8,11)-OH(5)/20:1(11Z)); PA(20:3(6,8,11)-OH(5)/20:2(11Z,14Z)); PA(20:3(6,8,11)-OH(5)/20:3(5Z,8Z,11Z)); PA(20:3(6,8,11)-OH(5)/20:3(8Z,11Z,14Z)); PA(20:3(6,8,11)-OH(5)/20:4(5Z,8Z,11Z,14Z)); PA(20:3(6,8,11)-OH(5)/20:4(8Z,11Z,14Z,17Z)); PA(20:3(6,8,11)-OH(5)/20:5(5Z,8Z,11Z,14Z,17Z)); PA(20:3(6,8,11)-OH(5)/21:0); PA(20:3(6,8,11)-OH(5)/22:0); PA(20:3(6,8,11)-OH(5)/22:1(13Z)); PA(20:3(6,8,11)-OH(5)/22:2(13Z,16Z)); PA(20:3(6,8,11)-OH(5)/22:4(7Z,10Z,13Z,16Z)); PA(20:3(6,8,11)-OH(5)/22:5(4Z,7Z,10Z,13Z,16Z)); PA(20:3(6,8,11)-OH(5)/22:5(7Z,10Z,13Z,16Z,19Z)); PA(20:3(6,8,11)-OH(5)/22:6(4Z,7Z,10Z,13Z,16Z,19Z)); PA(20:3(6,8,11)-OH(5)/24:0); PA(20:3(6,8,11)-OH(5)/24:1(15Z)); PA(20:3(6,8,11)-OH(5)/2:0); PA(20:3(6,8,11)-OH(5)/8:0); PA(20:3(6,8,11)-OH(5)/a-13:0); PA(20:3(6,8,11)-OH(5)/a-15:0); PA(20:3(6,8,11)-OH(5)/a-17:0); PA(20:3(6,8,11)-OH(5)/a-21:0); PA(20:3(6,8,11)-OH(5)/a-25:0); PA(20:3(6,8,11)-OH(5)/i-12:0); PA(20:3(6,8,11)-OH(5)/i-13:0); PA(20:3(6,8,11)-OH(5)/i-14:0); PA(20:3(6,8,11)-OH(5)/i-15:0); PA(20:3(6,8,11)-OH(5)/i-16:0); PA(20:3(6,8,11)-OH(5)/i-17:0); PA(20:3(6,8,11)-OH(5)/i-18:0); PA(20:3(6,8,11)-OH(5)/i-19:0); PA(20:3(6,8,11)-OH(5)/i-20:0); PA(20:3(6,8,11)-OH(5)/i-21:0); PA(20:3(6,8,11)-OH(5)/i-22:0); PA(20:3(6,8,11)-OH(5)/i-24:0); PA(20:3(6,8,11)-OH(5)/P-16:0); PA(20:3(8Z,11Z,14Z)-2OH(5,6)/10:0); PA(20:3(8Z,11Z,14Z)-2OH(5,6)/12:0); PA(20:3(8Z,11Z,14Z)-2OH(5,6)/13:0); PA(20:3(8Z,11Z,14Z)-2OH(5,6)/14:0); PA(20:3(8Z,11Z,14Z)-2OH(5,6)/14:1(9Z)); PA(20:3(8Z,11Z,14Z)-2OH(5,6)/15:0); PA(20:3(8Z,11Z,14Z)-2OH(5,6)/16:0); PA(20:3(8Z,11Z,14Z)-2OH(5,6)/16:1(9Z)); PA(20:3(8Z,11Z,14Z)-2OH(5,6)/17:0); PA(20:3(8Z,11Z,14Z)-2OH(5,6)/18:0); PA(20:3(8Z,11Z,14Z)-2OH(5,6)/18:1(11Z)); PA(20:3(8Z,11Z,14Z)-2OH(5,6)/18:1(9Z)); PA(20:3(8Z,11Z,14Z)-2OH(5,6)/18:2(9Z,11Z)); PA(20:3(8Z,11Z,14Z)-2OH(5,6)/18:2(9Z,12Z)); PA(20:3(8Z,11Z,14Z)-2OH(5,6)/18:3(6Z,9Z,12Z)); PA(20:3(8Z,11Z,14Z)-2OH(5,6)/18:3(9Z,12Z,15Z)); PA(20:3(8Z,11Z,14Z)-2OH(5,6)/18:4(6Z,9Z,12Z,15Z)); PA(20:3(8Z,11Z,14Z)-2OH(5,6)/19:0); PA(20:3(8Z,11Z,14Z)-2OH(5,6)/19:2(10Z,13Z)); PA(20:3(8Z,11Z,14Z)-2OH(5,6)/20:0); PA(20:3(8Z,11Z,14Z)-2OH(5,6)/20:1(11Z)); PA(20:3(8Z,11Z,14Z)-2OH(5,6)/20:2(11Z,14Z)); PA(20:3(8Z,11Z,14Z)-2OH(5,6)/20:3(5Z,8Z,11Z)); PA(20:3(8Z,11Z,14Z)-2OH(5,6)/20:3(8Z,11Z,14Z)); PA(20:3(8Z,11Z,14Z)-2OH(5,6)/20:4(5Z,8Z,11Z,14Z)); PA(20:3(8Z,11Z,14Z)-2OH(5,6)/20:4(8Z,11Z,14Z,17Z)); PA(20:3(8Z,11Z,14Z)-2OH(5,6)/20:5(5Z,8Z,11Z,14Z,17Z)); PA(20:3(8Z,11Z,14Z)-2OH(5,6)/21:0); PA(20:3(8Z,11Z,14Z)-2OH(5,6)/22:0); PA(20:3(8Z,11Z,14Z)-2OH(5,6)/22:1(13Z)); PA(20:3(8Z,11Z,14Z)-2OH(5,6)/22:2(13Z,16Z)); PA(20:3(8Z,11Z,14Z)-2OH(5,6)/22:4(7Z,10Z,13Z,16Z)); PA(20:3(8Z,11Z,14Z)-2OH(5,6)/22:5(4Z,7Z,10Z,13Z,16Z)); PA(20:3(8Z,11Z,14Z)-2OH(5,6)/22:5(7Z,10Z,13Z,16Z,19Z)); PA(20:3(8Z,11Z,14Z)-2OH(5,6)/22:6(4Z,7Z,10Z,13Z,16Z,19Z)); PA(20:3(8Z,11Z,14Z)-2OH(5,6)/24:0); PA(20:3(8Z,11Z,14Z)-2OH(5,6)/24:1(15Z)); PA(20:3(8Z,11Z,14Z)-2OH(5,6)/2:0); PA(20:3(8Z,11Z,14Z)-2OH(5,6)/8:0); PA(20:3(8Z,11Z,14Z)-2OH(5,6)/a-13:0); PA(20:3(8Z,11Z,14Z)-2OH(5,6)/a-15:0); PA(20:3(8Z,11Z,14Z)-2OH(5,6)/a-17:0); PA(20:3(8Z,11Z,14Z)-2OH(5,6)/a-21:0); PA(20:3(8Z,11Z,14Z)-2OH(5,6)/a-25:0); PA(20:3(8Z,11Z,14Z)-2OH(5,6)/i-12:0); PA(20:3(8Z,11Z,14Z)-2OH(5,6)/i-13:0); PA(20:3(8Z,11Z,14Z)-2OH(5,6)/i-14:0); PA(20:3(8Z,11Z,14Z)-2OH(5,6)/i-15:0); PA(20:3(8Z,11Z,14Z)-2OH(5,6)/i-16:0); PA(20:3(8Z,11Z,14Z)-2OH(5,6)/i-17:0); PA(20:3(8Z,11Z,14Z)-2OH(5,6)/i-18:0); PA(20:3(8Z,11Z,14Z)-2OH(5,6)/i-19:0); PA(20:3(8Z,11Z,14Z)-2OH(5,6)/i-20:0); PA(20:3(8Z,11Z,14Z)-2OH(5,6)/i-21:0); PA(20:3(8Z,11Z,14Z)-2OH(5,6)/i-22:0); PA(20:3(8Z,11Z,14Z)-2OH(5,6)/i-24:0); PA(20:3(8Z,11Z,14Z)-2OH(5,6)/P-16:0); PA(20:3(8Z,11Z,14Z)-O(5,6)/10:0); PA(20:3(8Z,11Z,14Z)-O(5,6)/12:0); PA(20:3(8Z,11Z,14Z)-O(5,6)/13:0); PA(20:3(8Z,11Z,14Z)-O(5,6)/14:0); PA(20:3(8Z,11Z,14Z)-O(5,6)/14:1(9Z)); PA(20:3(8Z,11Z,14Z)-O(5,6)/15:0); PA(20:3(8Z,11Z,14Z)-O(5,6)/16:0); PA(20:3(8Z,11Z,14Z)-O(5,6)/16:1(9Z)); PA(20:3(8Z,11Z,14Z)-O(5,6)/17:0); PA(20:3(8Z,11Z,14Z)-O(5,6)/18:0); PA(20:3(8Z,11Z,14Z)-O(5,6)/18:1(11Z)); PA(20:3(8Z,11Z,14Z)-O(5,6)/18:1(9Z)); PA(20:3(8Z,11Z,14Z)-O(5,6)/18:2(9Z,11Z)); PA(20:3(8Z,11Z,14Z)-O(5,6)/18:2(9Z,12Z)); PA(20:3(8Z,11Z,14Z)-O(5,6)/18:3(6Z,9Z,12Z)); PA(20:3(8Z,11Z,14Z)-O(5,6)/18:3(9Z,12Z,15Z)); PA(20:3(8Z,11Z,14Z)-O(5,6)/18:4(6Z,9Z,12Z,15Z)); PA(20:3(8Z,11Z,14Z)-O(5,6)/19:0); PA(20:3(8Z,11Z,14Z)-O(5,6)/19:2(10Z,13Z)); PA(20:3(8Z,11Z,14Z)-O(5,6)/20:0); PA(20:3(8Z,11Z,14Z)-O(5,6)/20:1(11Z)); PA(20:3(8Z,11Z,14Z)-O(5,6)/20:2(11Z,14Z)); PA(20:3(8Z,11Z,14Z)-O(5,6)/20:3(5Z,8Z,11Z)); PA(20:3(8Z,11Z,14Z)-O(5,6)/20:3(8Z,11Z,14Z)); PA(20:3(8Z,11Z,14Z)-O(5,6)/20:4(5Z,8Z,11Z,14Z)); PA(20:3(8Z,11Z,14Z)-O(5,6)/20:4(8Z,11Z,14Z,17Z)); PA(20:3(8Z,11Z,14Z)-O(5,6)/20:5(5Z,8Z,11Z,14Z,17Z)); PA(20:3(8Z,11Z,14Z)-O(5,6)/21:0); PA(20:3(8Z,11Z,14Z)-O(5,6)/22:0); PA(20:3(8Z,11Z,14Z)-O(5,6)/22:1(13Z)); PA(20:3(8Z,11Z,14Z)-O(5,6)/22:2(13Z,16Z)); PA(20:3(8Z,11Z,14Z)-O(5,6)/22:4(7Z,10Z,13Z,16Z)); PA(20:3(8Z,11Z,14Z)-O(5,6)/22:5(4Z,7Z,10Z,13Z,16Z)); PA(20:3(8Z,11Z,14Z)-O(5,6)/22:5(7Z,10Z,13Z,16Z,19Z)); PA(20:3(8Z,11Z,14Z)-O(5,6)/22:6(4Z,7Z,10Z,13Z,16Z,19Z)); PA(20:3(8Z,11Z,14Z)-O(5,6)/24:0); PA(20:3(8Z,11Z,14Z)-O(5,6)/24:1(15Z)); PA(20:3(8Z,11Z,14Z)-O(5,6)/2:0); PA(20:3(8Z,11Z,14Z)-O(5,6)/8:0); PA(20:3(8Z,11Z,14Z)-O(5,6)/a-13:0); PA(20:3(8Z,11Z,14Z)-O(5,6)/a-15:0); PA(20:3(8Z,11Z,14Z)-O(5,6)/a-17:0); PA(20:3(8Z,11Z,14Z)-O(5,6)/a-21:0); PA(20:3(8Z,11Z,14Z)-O(5,6)/a-25:0); PA(20:3(8Z,11Z,14Z)-O(5,6)/i-12:0); PA(20:3(8Z,11Z,14Z)-O(5,6)/i-13:0); PA(20:3(8Z,11Z,14Z)-O(5,6)/i-14:0); PA(20:3(8Z,11Z,14Z)-O(5,6)/i-15:0); PA(20:3(8Z,11Z,14Z)-O(5,6)/i-16:0); PA(20:3(8Z,11Z,14Z)-O(5,6)/i-17:0); PA(20:3(8Z,11Z,14Z)-O(5,6)/i-18:0); PA(20:3(8Z,11Z,14Z)-O(5,6)/i-19:0); PA(20:3(8Z,11Z,14Z)-O(5,6)/i-20:0); PA(20:3(8Z,11Z,14Z)-O(5,6)/i-21:0); PA(20:3(8Z,11Z,14Z)-O(5,6)/i-22:0); PA(20:3(8Z,11Z,14Z)-O(5,6)/i-24:0); PA(20:3(8Z,11Z,14Z)-O(5,6)/P-16:0); PA(20:3(8Z,11Z,14Z)/14:0); PA(20:3(8Z,11Z,14Z)/14:1(9Z)); PA(20:3(8Z,11Z,14Z)/15:0); PA(20:3(8Z,11Z,14Z)/16:0); PA(20:3(8Z,11Z,14Z)/16:1(9Z)); PA(20:3(8Z,11Z,14Z)/18:0); PA(20:3(8Z,11Z,14Z)/18:1(11Z)); PA(20:3(8Z,11Z,14Z)/18:1(12Z)-2OH(9,10)); PA(20:3(8Z,11Z,14Z)/18:1(12Z)-O(9S,10R)); PA(20:3(8Z,11Z,14Z)/18:1(9Z)); PA(20:3(8Z,11Z,14Z)/18:1(9Z)-O(12,13)); PA(20:3(8Z,11Z,14Z)/18:2(10E,12Z)+=O(9)); PA(20:3(8Z,11Z,14Z)/18:2(9Z,11E)+=O(13)); PA(20:3(8Z,11Z,14Z)/18:2(9Z,12Z)); PA(20:3(8Z,11Z,14Z)/18:3(10,12,15)-OH(9)); PA(20:3(8Z,11Z,14Z)/18:3(6Z,9Z,12Z)); PA(20:3(8Z,11Z,14Z)/18:3(9,11,15)-OH(13)); PA(20:3(8Z,11Z,14Z)/18:3(9Z,12Z,15Z)); PA(20:3(8Z,11Z,14Z)/18:4(6Z,9Z,12Z,15Z)); PA(20:3(8Z,11Z,14Z)/20:0); PA(20:3(8Z,11Z,14Z)/20:1(11Z)); PA(20:3(8Z,11Z,14Z)/20:2(11Z,14Z)); PA(20:3(8Z,11Z,14Z)/20:3(5Z,11Z,14Z)-O(8,9)); PA(20:3(8Z,11Z,14Z)/20:3(5Z,8Z,11Z)); PA(20:3(8Z,11Z,14Z)/20:3(5Z,8Z,11Z)-O(14R,15S)); PA(20:3(8Z,11Z,14Z)/20:3(5Z,8Z,14Z)-O(11S,12R)); PA(20:3(8Z,11Z,14Z)/20:3(6,8,11)-OH(5)); PA(20:3(8Z,11Z,14Z)/20:3(8Z,11Z,14Z)); PA(20:3(8Z,11Z,14Z)/20:3(8Z,11Z,14Z)-2OH(5,6)); PA(20:3(8Z,11Z,14Z)/20:3(8Z,11Z,14Z)-O(5,6)); PA(20:3(8Z,11Z,14Z)/20:4(5E,8Z,12Z,14Z)-OH(11R)); PA(20:3(8Z,11Z,14Z)/20:4(5Z,7E,11Z,14Z)-OH(9)); PA(20:3(8Z,11Z,14Z)/20:4(5Z,8Z,10E,14Z)-OH(12S)); PA(20:3(8Z,11Z,14Z)/20:4(5Z,8Z,11Z,13E)+=O(15)); PA(20:3(8Z,11Z,14Z)/20:4(5Z,8Z,11Z,13E)-OH(15S)); PA(20:3(8Z,11Z,14Z)/20:4(5Z,8Z,11Z,14Z)); PA(20:3(8Z,11Z,14Z)/20:4(5Z,8Z,11Z,14Z)-OH(16R)); PA(20:3(8Z,11Z,14Z)/20:4(5Z,8Z,11Z,14Z)-OH(17)); PA(20:3(8Z,11Z,14Z)/20:4(5Z,8Z,11Z,14Z)-OH(18R)); PA(20:3(8Z,11Z,14Z)/20:4(5Z,8Z,11Z,14Z)-OH(19S)); PA(20:3(8Z,11Z,14Z)/20:4(5Z,8Z,11Z,14Z)-OH(20)); PA(20:3(8Z,11Z,14Z)/20:4(6E,8Z,11Z,13E)-2OH(5S,15S)); PA(20:3(8Z,11Z,14Z)/20:4(6E,8Z,11Z,14Z)+=O(5)); PA(20:3(8Z,11Z,14Z)/20:4(6E,8Z,11Z,14Z)-OH(5S)); PA(20:3(8Z,11Z,14Z)/20:4(6Z,8E,10E,14Z)-2OH(5S,12R)); PA(20:3(8Z,11Z,14Z)/20:4(7E,9E,11Z,13E)-3OH(5S,6R,15S)); PA(20:3(8Z,11Z,14Z)/20:4(8Z,11Z,14Z,17Z)); PA(20:3(8Z,11Z,14Z)/20:4(8Z,11Z,14Z,17Z)-2OH(5S,6R)); PA(20:3(8Z,11Z,14Z)/20:5(5Z,8Z,10E,14Z,17Z)-OH(12)); PA(20:3(8Z,11Z,14Z)/20:5(5Z,8Z,11Z,14Z,16E)-OH(18)); PA(20:3(8Z,11Z,14Z)/20:5(5Z,8Z,11Z,14Z,16E)-OH(18R)); PA(20:3(8Z,11Z,14Z)/20:5(5Z,8Z,11Z,14Z,17Z)); PA(20:3(8Z,11Z,14Z)/20:5(6E,8Z,11Z,14Z,17Z)-OH(5)); PA(20:3(8Z,11Z,14Z)/20:5(7Z,9Z,11E,13E,17Z)-3OH(5,6,15)); PA(20:3(8Z,11Z,14Z)/22:0); PA(20:3(8Z,11Z,14Z)/22:1(13Z)); PA(20:3(8Z,11Z,14Z)/22:2(13Z,16Z)); PA(20:3(8Z,11Z,14Z)/22:4(7Z,10Z,13Z,16Z)); PA(20:3(8Z,11Z,14Z)/22:5(4Z,7Z,10Z,13Z,16Z)); PA(20:3(8Z,11Z,14Z)/22:5(4Z,7Z,10Z,13Z,19Z)-O(16,17)); PA(20:3(8Z,11Z,14Z)/22:5(7Z,10Z,13Z,16Z,19Z)); PA(20:3(8Z,11Z,14Z)/22:6(4Z,7Z,10Z,12E,16Z,19Z)-OH(14)); PA(20:3(8Z,11Z,14Z)/22:6(4Z,7Z,10Z,13E,15E,19Z)-OH(17)); PA(20:3(8Z,11Z,14Z)/22:6(4Z,7Z,10Z,13Z,16Z,19Z)); PA(20:3(8Z,11Z,14Z)/22:6(4Z,7Z,11E,13Z,15E,19Z)-2OH(10S,17)); PA(20:3(8Z,11Z,14Z)/22:6(4Z,8Z,10Z,13Z,16Z,19Z)-OH(7)); PA(20:3(8Z,11Z,14Z)/22:6(5Z,7Z,10Z,13Z,16Z,19Z)-OH(4)); PA(20:3(8Z,11Z,14Z)/22:6(5Z,8E,10Z,13Z,15E,19Z)-2OH(7S, 17S)); PA(20:3(8Z,11Z,14Z)/24:0); PA(20:3(8Z,11Z,14Z)/24:1(15Z)); PA(20:3(8Z,11Z,14Z)/5-iso PGF2VI); PA(20:3(8Z,11Z,14Z)/6 keto-PGF1alpha); PA(20:3(8Z,11Z,14Z)/LTE4); PA(20:3(8Z,11Z,14Z)/PGD1); PA(20:3(8Z,11Z,14Z)/PGD2); PA(20:3(8Z,11Z,14Z)/PGE1); PA(20:3(8Z,11Z,14Z)/PGE2); PA(20:3(8Z,11Z,14Z)/PGF1alpha); PA(20:3(8Z,11Z,14Z)/PGF2alpha); PA(20:3(8Z,11Z,14Z)/PGJ2); PA(20:3(8Z,11Z,14Z)/TXB2); PA(20:4(5E,8Z,12Z,14Z)-OH(11R)/10:0); PA(20:4(5E,8Z,12Z,14Z)-OH(11R)/12:0); PA(20:4(5E,8Z,12Z,14Z)-OH(11R)/13:0); PA(20:4(5E,8Z,12Z,14Z)-OH(11R)/14:0); PA(20:4(5E,8Z,12Z,14Z)-OH(11R)/14:1(9Z)); PA(20:4(5E,8Z,12Z,14Z)-OH(11R)/15:0); PA(20:4(5E,8Z,12Z,14Z)-OH(11R)/16:0); PA(20:4(5E,8Z,12Z,14Z)-OH(11R)/16:1(9Z)); PA(20:4(5E,8Z,12Z,14Z)-OH(11R)/17:0); PA(20:4(5E,8Z,12Z,14Z)-OH(11R)/18:0); PA(20:4(5E,8Z,12Z,14Z)-OH(11R)/18:1(11Z)); PA(20:4(5E,8Z,12Z,14Z)-OH(11R)/18:1(9Z)); PA(20:4(5E,8Z,12Z,14Z)-OH(11R)/18:2(9Z,11Z)); PA(20:4(5E,8Z,12Z,14Z)-OH(11R)/18:2(9Z,12Z)); PA(20:4(5E,8Z,12Z,14Z)-OH(11R)/18:3(6Z,9Z,12Z)); PA(20:4(5E,8Z,12Z,14Z)-OH(11R)/18:3(9Z,12Z,15Z)); PA(20:4(5E,8Z,12Z,14Z)-OH(11R)/18:4(6Z,9Z,12Z,15Z)); PA(20:4(5E,8Z,12Z,14Z)-OH(11R)/19:0); PA(20:4(5E,8Z,12Z,14Z)-OH(11R)/19:2(10Z,13Z)); PA(20:4(5E,8Z,12Z,14Z)-OH(11R)/20:0); PA(20:4(5E,8Z,12Z,14Z)-OH(11R)/20:1(11Z)); PA(20:4(5E,8Z,12Z,14Z)-OH(11R)/20:2(11Z,14Z)); PA(20:4(5E,8Z,12Z,14Z)-OH(11R)/20:3(5Z,8Z,11Z)); PA(20:4(5E,8Z,12Z,14Z)-OH(11R)/20:3(8Z,11Z,14Z)); PA(20:4(5E,8Z,12Z,14Z)-OH(11R)/20:4(5Z,8Z,11Z,14Z)); PA(20:4(5E,8Z,12Z,14Z)-OH(11R)/20:4(8Z,11Z,14Z,17Z)); PA(20:4(5E,8Z,12Z,14Z)-OH(11R)/20:5(5Z,8Z,11Z,14Z,17Z)); PA(20:4(5E,8Z,12Z,14Z)-OH(11R)/21:0); PA(20:4(5E,8Z,12Z,14Z)-OH(11R)/22:0); PA(20:4(5E,8Z,12Z,14Z)-OH(11R)/22:1(13Z)); PA(20:4(5E,8Z,12Z,14Z)-OH(11R)/22:2(13Z,16Z)); PA(20:4(5E,8Z,12Z,14Z)-OH(11R)/22:4(7Z,10Z,13Z,16Z)); PA(20:4(5E,8Z,12Z,14Z)-OH(11R)/22:5(4Z,7Z,10Z,13Z,16Z)); PA(20:4(5E,8Z,12Z,14Z)-OH(11R)/22:5(7Z,10Z,13Z,16Z,19Z)); PA(20:4(5E,8Z,12Z,14Z)-OH(11R)/22:6(4Z,7Z,10Z,13Z,16Z,19Z)); PA(20:4(5E,8Z,12Z,14Z)-OH(11R)/24:0); PA(20:4(5E,8Z,12Z,14Z)-OH(11R)/24:1(15Z)); PA(20:4(5E,8Z,12Z,14Z)-OH(11R)/2:0); PA(20:4(5E,8Z,12Z,14Z)-OH(11R)/8:0); PA(20:4(5E,8Z,12Z,14Z)-OH(11R)/a-13:0); PA(20:4(5E,8Z,12Z,14Z)-OH(11R)/a-15:0); PA(20:4(5E,8Z,12Z,14Z)-OH(11R)/a-17:0); PA(20:4(5E,8Z,12Z,14Z)-OH(11R)/a-21:0); PA(20:4(5E,8Z,12Z,14Z)-OH(11R)/a-25:0); PA(20:4(5E,8Z,12Z,14Z)-OH(11R)/i-12:0); PA(20:4(5E,8Z,12Z,14Z)-OH(11R)/i-13:0); PA(20:4(5E,8Z,12Z,14Z)-OH(11R)/i-14:0); PA(20:4(5E,8Z,12Z,14Z)-OH(11R)/i-15:0); PA(20:4(5E,8Z,12Z,14Z)-OH(11R)/i-16:0); PA(20:4(5E,8Z,12Z,14Z)-OH(11R)/i-17:0); PA(20:4(5E,8Z,12Z,14Z)-OH(11R)/i-18:0); PA(20:4(5E,8Z,12Z,14Z)-OH(11R)/i-19:0); PA(20:4(5E,8Z,12Z,14Z)-OH(11R)/i-20:0); PA(20:4(5E,8Z,12Z,14Z)-OH(11R)/i-21:0); PA(20:4(5E,8Z,12Z,14Z)-OH(11R)/i-22:0); PA(20:4(5E,8Z,12Z,14Z)-OH(11R)/i-24:0); PA(20:4(5E,8Z,12Z,14Z)-OH(11R)/P-16:0)